A KEGG organism pathway
Organism: Bifidobacterium longum subsp. longum F8 (Prokaryotes > Bacteria > Actinomycetota > Bifidobacterium)
The steps and any description are KEGG's general ones. This genome's genes are matched to them by orthology.

## Genes
* BIL_15540: RNAse III [K03685; EC 3.1.26.3]
* BIL_02580: Oligoribonuclease (3'->5' exoribonuclease) [K13288; EC 3.1.-.-]
* BIL_16880: Oligoribonuclease (3'->5' exoribonuclease) [K13288; EC 3.1.-.-]

Name of this pathway: Ribosome biogenesis in eukaryotes - Bifidobacterium longum subsp. longum F8
KEGG pathway blg03008
Class: Genetic Information Processing > Translation

Ribosomes are the cellular factories responsible for making proteins. In eukaryotes, ribosome biogenesis involves the production and correct assembly of four rRNAs and about 80 ribosomal proteins. It requires hundreds of factors not present in the mature particle. In the absence of these proteins, ribosome biogenesis is stalled and cell growth is terminated even under optimal growth conditions. The primary pre-rRNA transcript is assembled into the 90S pre-ribosome, which contains both 40S and 60S assembly factors. Within this complex, the pre-rRNA is cleaved. pre-60S ribosomes are subjected to several sequential processing steps in the nucleoplasm involving numerous assembly intermediates before it is exported to the cytoplasm and matured into the 60S ribosomal subunit. The pre-40S ribosome is matured to the small ribosomal subunit in the cytoplasm by cleavage.
